AGORA2 Streptococcus equi subsp equi 4047, a genome-scale metabolic model of Streptococcus equi subsp equi 4047: subsystems with one or two reactions

- 2-Hydroxymuconate <=> 4-Oxalocrotonate in the cytosol. 4-oxalocrotonate tautomerase (EC 5.3.2.6), encoded by g.26915.CDS.1168.
Subsystem: Benzoate degradation

- L-Aspartate 4-semialdehyde + Pyruvate <=> 4-hydroxy-tetrahydrodipicolinate + H2O + H+ in the cytosol. 4-hydroxy-tetrahydrodipicolinate synthase, encoded by 553482.3.1648.peg.
Subsystem: Lysine metabolism

- 2 Acetyl-CoA <=> Acetoacetyl-CoA + CoA in the cytosol. Acetyl Coenzyme A C-Acetyltransferase (EC 2.3.1.9), encoded by ((g.26915.CDS.1191 or g.26915.CDS.1577)) or ((g.26915.CDS.1191 or g.26915.CDS.1577)).
Subsystem: Tryptophan metabolism

- L-ascorbate-6-phosphate + H2O => 3-keto-L-gulonate-6-phosphate + H+ in the cytosol. L-ascorbate 6-phosphate lactonase (EC 3.1.1.-), encoded by g.26915.CDS.766.
Subsystem: Ascorbate and aldarate metabolism

- Holocarboxylase (biotin covalent bound to Lys residue of apoC) + ATP + Bicarbonate => ADP + Carboxybiotin-carboxyl-carrier protein + H+ + phosphate in the cytosol. biotin-carboxyl-carrier-protein:carbon-dioxide ligase (ADP-forming), encoded by (g.26915.CDS.436) and (g.26915.CDS.213) and (g.26915.CDS.70).
Subsystem: Biotin metabolism

- Citrate => Acetate + Oxaloacetate in the cytosol. Citrate Lyase (EC 4.1.3.6), encoded by ((g.26915.CDS.1604)) or ((g.26915.CDS.1487)) or ((g.26915.CDS.1744)).
- Fumarate + Ubiquinol-8 => Ubiquinone-8 + Succinate in the cytosol. fumarate reductase (EC 1.3.99.1), no gene assigned.
Subsystem: Citric acid cycle

- Coproporphyrinogen III + 2 H+ + O2 => 2 CO2 + 2 H2O + Protoporphyrinogen IX in the cytosol. Coproporphyrinogen Oxidase (O2 Required) (EC 1.3.3.3), encoded by g.26915.CDS.1404.
Subsystem: Heme synthesis

- dTTP + D-Glucose 1-phosphate + H+ => dTDP-glucose(2-) + Diphosphate in the cytosol. Glucose-1-Phosphate Thymidylyltransferase (EC 2.7.7.24), encoded by g.26915.CDS.1620.
- dTDP-glucose(2-) => dTDP-4-dehydro-6-deoxy-alpha-D-glucose(2-) + H2O in the cytosol. DTDPglucose 4, 6-Dehydratase (EC 4.2.1.46), encoded by g.26915.CDS.1287.
Subsystem: Nucleotide sugar metabolism

- L-Glutamate 5-semialdehyde => 1-Pyrroline-5-carboxylate + H2O + H+ in the cytosol. L-Glutamate 5-Semialdehyde Dehydratase (Spontaneous), no gene assigned.
- Carbamoyl phosphate + Ornithine <=> L-citrulline + H+ + phosphate in the cytosol. ornithine carbamoyltransferase (EC 2.1.3.3), encoded by 553482.3.607_21.peg.
Subsystem: Urea cycle

- H2O + Lactulose => D-Fructose + D-Galactose in the cytosol. B-galactosidase (Lactulose), encoded by 553482.3.879_15.peg.
Subsystem: Heparan sulfate degradation

- ATP + L-glutamate + tRNA (Glu) => AMP + L-Glutamyl-tRNA(Glu) + Diphosphate in the cytosol. Glutamyl-tRNA synthetase (EC 6.1.1.17), encoded by g.26915.CDS.627.
Subsystem: tRNA Charging

- CO2 + H2O <=> H+ + Bicarbonate in the cytosol. Carboxylic Acid Dissociation (EC 4.2.1.1), encoded by g.26915.CDS.595.
- Hydrogen peroxide + H+ + NADH <=> 2 H2O + NAD+ in the cytosol. NADH peroxidase, encoded by g.26915.CDS.1778.
Subsystem: Miscellaneous

- H+ + Oxaloacetate => CO2 + Pyruvate in the cytosol. Oxaloacetate Decarboxylase (EC 1.1.1.38, 1.1.1.40, 4.1.1.-, 4.1.1.3), encoded by ((g.26915.CDS.1619)) or ((g.26915.CDS.1439)) or ((g.26915.CDS.1291)).
Subsystem: Unassigned

- 2-phosphonatoglycolate(3-) + H2O => glycolate + phosphate in the cytosol. Phosphoglycolate Phosphatase (EC 3.1.3.18), encoded by g.26915.CDS.2160.
Subsystem: Glyoxylate and dicarboxylate metabolism

- H2O + Diphosphate => H+ + 2 phosphate in the cytosol. Inorganic Diphosphatase (EC 3.6.1.1), encoded by g.26915.CDS.1216.
Subsystem: Oxidative phosphorylation

- H2O + Raffinose => D-Fructose + Melibiose in the cytosol. raffinose hydrolyzing enzyme (EC 3.2.1.26), encoded by g.26915.CDS.468.
Subsystem: Plant polysaccharide degradation

- ATP + Lipoate <=> lipoyl-AMP(1-) + Diphosphate in the cytosol. RE1944 (EC 2.3.1.65), encoded by g.26915.CDS.1337.
Subsystem: Lipoate metabolism

- 2 H+ + 2 superoxide => Hydrogen peroxide + O2 in the cytosol. Superoxide Dismutase (EC 1.15.1.1), encoded by g.26915.CDS.849.
- Hydrogen peroxide + Reduced thioredoxin => 2 H2O + Oxidized thioredoxin in the cytosol. hydrogen peroxide reductase (thioredoxin) (EC 1.11.1.7), encoded by g.26915.CDS.35.
Subsystem: ROS detoxification

- dTDP-4-dehydro-6-deoxy-L-mannose(2-) + H+ + NADPH <=> dTDP-L-rhamnose + NADP+ in the cytosol. dTDP-4-dehydrorhamnose reductase, reversible (EC 1.1.1.133), encoded by g.26915.CDS.249.
Subsystem: Lipopolysaccharide biosynthesis

- H2O + Peptide-L-methionine + Oxidized thioredoxin <=> Peptide-L-methionine (R)-S-oxide + Reduced thioredoxin in the cytosol. Peptide-methionine thioredoxin-disulfide S-oxidoreductase, encoded by g.26915.CDS.1491 or g.26915.CDS.324.
Subsystem: Others

- H+ + NADPH + Oxidized thioredoxin <=> NADP+ + Reduced thioredoxin in the cytosol. Thioredoxin reductase (EC 1.8.1.9), encoded by g.26915.CDS.1026 or g.26915.CDS.1438.
Subsystem: Sulfur metabolism

- 2-Oxoglutarate + L-tyrosine <=> 3-(4-hydroxyphenyl)pyruvate + L-glutamate in the cytosol. Tyrosine Transaminase (EC 2.6.1.1, 2.6.1.5, 2.6.1.57, 2.6.1.9), encoded by 553482.3.866_21.peg or 553482.3.976_21.peg.
Subsystem: Tyrosine metabolism